AGORA2 Staphylococcus aureus subsp aureus CIG290: Folate metabolism
Organism: Staphylococcus aureus subsp aureus CIG290
24 reactions and 18 genes.

reaction | equation | compartment | EC | gene rule | PMID
4-amino-4-deoxychorismate synthase | chorismate + L-glutamine → 4-amino-4-deoxychorismate + L-glutamate | cytosol | 2.6.1.85 | 931451.3.1283_21.peg or 931451.3.1284_22.peg | -
4-aminobenzoate synthase | 4-amino-4-deoxychorismate → 4-Aminobenzoate + H+ + Pyruvate | cytosol | 4.1.3.38 | 931451.3.1285.peg | -
dihydropteroate synthase | 2-Amino-4-hydroxy-6-hydroxymethyl-7,8-dihydropteridine + 4-Aminobenzoate → Dihydropteroate + H2O | cytosol | 2.5.1.15 | DH59_RS09800 | -
dihydrofolate synthase | ATP + Dihydropteroate + L-glutamate → ADP + 7,8-Dihydrofolate + H+ + phosphate | cytosol | 6.3.2.12 | 931451.3.2233_11_19.peg | -
dihydrofolate reductase | 7,8-Dihydrofolate + NADP+ ⇌ Folate + NADPH | cytosol | 1.5.1.3 | DH59_RS13970 | -
Dihydrofolate Reductase | 7,8-Dihydrofolate + H+ + NADPH ⇌ NADP+ + 5,6,7,8-Tetrahydrofolate | cytosol | 1.5.1.3 | 931451.3.1951_12.peg | -
TetrahydrofolateL-glutamate gamma-ligase (ADP-forming) | ATP + L-glutamate + 5,6,7,8-Tetrahydrofolate → ADP + H+ + phosphate + Tetrahydrofolyl-[Glu](2) | cytosol | 6.3.2.17 | 931451.3.2233_11_19.peg | -
Formate-Tetrahydrofolate Ligase | ATP + Formate + 5,6,7,8-Tetrahydrofolate → 10-Formyltetrahydrofolate + ADP + phosphate | cytosol | 6.3.2.17 | DH59_RS15625 | -
Folylpolyglutamate Synthetase (10Fthf) | 10-Formyltetrahydrofolate + ATP + 4 L-glutamate → 10-formyltetrahydrofolate-[Glu](5) + ADP + 3 H2O + H+ + phosphate | cytosol | 6.3.2.17 | DH59_RS15290 and DH59_RS15290 | -
Methenyltetrahydrofolate Cyclohydrolase | H2O + 5,10-Methenyltetrahydrofolate ⇌ 10-Formyltetrahydrofolate + H+ | cytosol | 3.5.4.9 | DH59_RS15625 or (DH59_RS12000 and DH59_RS12000) | -
dihydropteroate synthase | 2-Amino-4-hydroxy-6-hydroxymethyl-7,8-dihydropteridine diphosphate + 4-Aminobenzoate → Dihydropteroate + Diphosphate | cytosol | 2.5.1.15 | 931451.3.1089.peg | -
alkaline phosphatase (Dihydroneopterin) | 7,8-dihydroneopterin 3-triphosphate(4-) + 3 H2O → Dihydroneopterin + 2 H+ + 3 phosphate | cytosol | 3.1.3.1 | DH59_RS07070 | -
dihydroneopterin aldolase | Dihydroneopterin → 2-Amino-4-hydroxy-6-hydroxymethyl-7,8-dihydropteridine + glycolaldehyde | cytosol | 4.1.2.25 | 931451.3.1090_7.peg | -
2-amino-4-hydroxy-6-hydroxymethyldihydropteridine diphosphokinase | 2-Amino-4-hydroxy-6-hydroxymethyl-7,8-dihydropteridine + ATP → 2-Amino-4-hydroxy-6-hydroxymethyl-7,8-dihydropteridine diphosphate + AMP + H+ | cytosol | 2.7.6.3 | 931451.3.1091.peg | -
Meso-diaminopimelate D-dehydrogenase | meso-2,6-Diaminoheptanedioate + H2O + NADP+ ⇌ H+ + L-2-Amino-6-oxopimelate + NADPH + Ammonium | cytosol | 1.4.1.16 | 931451.3.1923.peg | -
Dihydroneopterin triphosphate pyrophosphatase | 7,8-dihydroneopterin 3-triphosphate(4-) + H2O → Dihydroneopterin monophosphate + H+ + Diphosphate | cytosol | 3.6.1.- | - | -
Dihydroneopterin monophosphate dephosphorylase | Dihydroneopterin monophosphate + H2O → Dihydroneopterin + phosphate | cytosol | 3.6.1.- | - | -
5-Formethyltetrahydrofolate Cyclo-Ligase | 5-formyltetrahydrofolate(2-) + ATP → ADP + 5,10-Methenyltetrahydrofolate + phosphate | cytosol | 6.3.3.2 | DH59_RS14790 | -
Methylenetetrahydrofolate Dehydrogenase (NADP) | 5,10-Methylenetetrahydrofolate + NADP+ ⇌ 5,10-Methenyltetrahydrofolate + NADPH | cytosol | 1.5.1.5 | DH59_RS12000 and DH59_RS12000 | -
methylenetetrahydrofolate reductase NADPH2 | 5-Methyltetrahydrofolate + NADP+ ⇌ 2 H+ + 5,10-Methylenetetrahydrofolate + NADPH | cytosol | 1.5.1.20 | DH59_RS09135 | -
GTP 7, 8-8, 9-Dihydrolase | GTP + H2O → Formamidopyrimidine nucleoside triphosphate | cytosol | 3.5.4.16 | DH59_RS10115 | -
Formamidopyrimidine Nucleoside Triphosphate 7, 8-8, 9-Dihydrolase | Formamidopyrimidine nucleoside triphosphate + H2O → 2,5-Diaminopyrimidine nucleoside triphosphate + Formate + H+ | cytosol | 3.5.4.16 | DH59_RS10115 | -
GTP 7, 8-8, 9-Dihydrolase | 2,5-Diaminopyrimidine nucleoside triphosphate → 2,5-Diamino-6-(5-triphosphoryl-3,4-trihydroxy-2-oxopentyl)- amino-4-oxopyrimidine | cytosol | 3.5.4.16 | DH59_RS10115 | -
2-Amino-4-Hydroxy-6- (Erythro-1, 2, 3-Trihydroxypropyl) Dihydropteridine Triphosphate 7, 8-8, 9-Dihydrolase | 7,8-dihydroneopterin 3-triphosphate(4-) + H2O → 2,5-Diamino-6-(5-triphosphoryl-3,4-trihydroxy-2-oxopentyl)- amino-4-oxopyrimidine | cytosol | 3.5.4.16 | DH59_RS10115 | -

Genes: 931451.3.1285.peg, 931451.3.1283_21.peg, 931451.3.1284_22.peg, DH59_RS07070, 931451.3.1923.peg, DH59_RS13970, 931451.3.1951_12.peg, 931451.3.2233_11_19.peg, 931451.3.1090_7.peg, DH59_RS09800, 931451.3.1089.peg, DH59_RS15290, DH59_RS14790, DH59_RS15625, 931451.3.1091.peg, DH59_RS09135, DH59_RS12000, DH59_RS10115